A KEGG organism pathway
Organism: Lacticaseibacillus parahuelsenbergensis (Prokaryotes > Bacteria > Bacilli > Lacticaseibacillus)
The steps and any description are KEGG's general ones. This genome's genes are matched to them by orthology.
Only part of this genome's gene assignments is listed here.

Reaction sequence 1
1) Pantothenate => D-4'-Phosphopantothenate. ATP + Pantothenate <=> ADP + D-4'-Phosphopantothenate (R03018, EC 2.7.1.33). Catalysed by type I pantothenate kinase: coaA (LACPH_001793).
2) D-4'-Phosphopantothenate => (R)-4'-Phosphopantothenoyl-L-cysteine. CTP + D-4'-Phosphopantothenate + L-Cysteine <=> CMP + Diphosphate + (R)-4'-Phosphopantothenoyl-L-cysteine (R04231, EC 6.3.2.5). Catalysed by phosphopantothenoylcysteine decarboxylase / phosphopantothenate---cysteine ligase: coaBC (LACPH_001507).
3) (R)-4'-Phosphopantothenoyl-L-cysteine => Pantetheine 4'-phosphate. (R)-4'-Phosphopantothenoyl-L-cysteine <=> Pantetheine 4'-phosphate + CO2 (R03269, EC 4.1.1.36). Catalysed by phosphopantothenoylcysteine decarboxylase / phosphopantothenate---cysteine ligase: coaBC.
4) Pantetheine 4'-phosphate => Dephospho-CoA. ATP + Pantetheine 4'-phosphate <=> Diphosphate + Dephospho-CoA (R03035, EC 2.7.7.3). Catalysed by pantetheine-phosphate adenylyltransferase: coaD (LACPH_001227).
5) Dephospho-CoA => CoA. ATP + Dephospho-CoA <=> ADP + CoA (R00130, EC 2.7.1.24). Catalysed by dephospho-CoA kinase: coaE (LACPH_001589).

Reaction sequence 2 (genes listed for only part of it)
1) IMP => N6-(1,2-Dicarboxyethyl)-AMP. Reaction R01135.
2) N6-(1,2-Dicarboxyethyl)-AMP => AMP. N6-(1,2-Dicarboxyethyl)-AMP <=> Fumarate + AMP (R01083, EC 4.3.2.2). Catalysed by adenylosuccinate lyase: purB (LACPH_001044).
3) AMP => ADP. Reaction R00127 or R00333.
4) ADP => ATP. ATP + NDP <=> ADP + Nucleoside triphosphate (R00331, EC 2.7.4.6). Catalysed by nucleoside-diphosphate kinase: ndk (LACPH_000682).

Reaction sequence 3 (genes listed for only part of it)
1) UMP <=> UDP. ATP + UMP <=> ADP + UDP (R00158, EC 2.7.4.22). Catalysed by uridylate kinase: pyrH (LACPH_001462).
2) UDP <=> UTP. ATP + UDP <=> ADP + UTP (R00156, EC 2.7.4.6). Catalysed by nucleoside-diphosphate kinase: ndk.
3) UTP => CTP. Reaction R00571 or R00573.
4) CTP <=> CDP. ATP + CDP <=> ADP + CTP (R00570, EC 2.7.4.6). Catalysed by nucleoside-diphosphate kinase: ndk.

Reaction sequence 4 (genes listed for only part of it)
1) Tetrahydrofolate => 5,10-Methylenetetrahydrofolate. 5,10-Methylenetetrahydrofolate + Glycine + H2O <=> Tetrahydrofolate + L-Serine (R00945, EC 2.1.2.1). Catalysed by glycine hydroxymethyltransferase: glyA (LACPH_001083).
2) 5,10-Methylenetetrahydrofolate <=> 5,10-Methenyltetrahydrofolate. 5,10-Methylenetetrahydrofolate + NADP+ <=> 5,10-Methenyltetrahydrofolate + NADPH (R01220, EC 1.5.1.5). Catalysed by methylenetetrahydrofolate dehydrogenase (NADP+) / methenyltetrahydrofolate cyclohydrolase: folD (LACPH_001519).
3) 5,10-Methenyltetrahydrofolate <=> 10-Formyltetrahydrofolate. 5,10-Methenyltetrahydrofolate + H2O <=> 10-Formyltetrahydrofolate + H+ (R01655, EC 3.5.4.9). Catalysed by methylenetetrahydrofolate dehydrogenase (NADP+) / methenyltetrahydrofolate cyclohydrolase: folD.
4) 10-Formyltetrahydrofolate => Tetrahydrofolate. Reaction R00943.

Further reactions
- L-Glutamate => L-Glutamyl-tRNA(Glu). tRNA(Glu) + L-Glutamate + ATP <=> L-Glutamyl-tRNA(Glu) + Diphosphate + AMP (R05578, EC 6.1.1.24). Catalysed by nondiscriminating glutamyl-tRNA synthetase: gltX (LACPH_002166).
- Coproporphyrinogen III => Protoporphyrinogen IX. Coproporphyrinogen III + 2 S-Adenosyl-L-methionine <=> Protoporphyrinogen IX + 2 CO2 + 2 L-Methionine + 2 5'-Deoxyadenosine (R06895, EC 1.3.98.3). Catalysed by oxygen-independent coproporphyrinogen III oxidase: hemW (LACPH_001446).
- Protoporphyrin => Heme. Protoporphyrin + Fe2+ <=> Heme + 2 H+ (R00310, EC 4.98.1.1). Catalysed by protoporphyrin/coproporphyrin ferrochelatase: hemH (LACPH_001803).
- Malonyl-[acp] methyl ester => 3-Ketoglutaryl-[acp] methyl ester. Malonyl-[acp] methyl ester + Malonyl-[acyl-carrier protein] <=> 3-Ketoglutaryl-[acp] methyl ester + CO2 + Acyl-carrier protein (R10115, EC 2.3.1.179). Catalysed by 3-oxoacyl-[acyl-carrier-protein] synthase II: fabF (LACPH_001935).
- 3-Hydroxyglutaryl-[acp] methyl ester => Enoylglutaryl-[acp] methyl ester. 3-Hydroxyglutaryl-[acp] methyl ester <=> Enoylglutaryl-[acp] methyl ester + H2O (R10117, EC 4.2.1.59). Catalysed by 3-hydroxyacyl-[acyl-carrier-protein] dehydratase: LACPH_001942.
- Glutaryl-[acp] methyl ester => 3-Ketopimeloyl-[acp] methyl ester. Glutaryl-[acp] methyl ester + Malonyl-[acyl-carrier protein] <=> 3-Ketopimeloyl-[acp] methyl ester + CO2 + Acyl-carrier protein (R10119, EC 2.3.1.179). Catalysed by 3-oxoacyl-[acyl-carrier-protein] synthase II: fabF.
- 3-Hydroxypimeloyl-[acp] methyl ester => Enoylpimeloyl-[acp] methyl ester. 3-Hydroxypimeloyl-[acp] methyl ester <=> Enoylpimeloyl-[acp] methyl ester + H2O (R10121, EC 4.2.1.59). Catalysed by 3-hydroxyacyl-[acyl-carrier-protein] dehydratase: LACPH_001942.
- Adenylyl-[sulfur-carrier protein] => Thiocarboxy-[sulfur-carrier protein]. [Enzyme]-S-sulfanylcysteine + Adenylyl-[sulfur-carrier protein] + Reduced acceptor <=> AMP + Thiocarboxy-[sulfur-carrier protein] + [Enzyme]-cysteine + Acceptor (R07461, EC 2.8.1.4). Catalysed by tRNA uracil 4-sulfurtransferase: thiI (LACPH_001159).
- 4-Amino-2-methyl-5-(phosphooxymethyl)pyrimidine => 4-Amino-5-hydroxymethyl-2-methylpyrimidine diphosphate. ATP + 4-Amino-2-methyl-5-(phosphooxymethyl)pyrimidine <=> ADP + 4-Amino-5-hydroxymethyl-2-methylpyrimidine diphosphate (R04509, EC 2.7.4.7). Catalysed by hydroxymethylpyrimidine/phosphomethylpyrimidine kinase: thiD (LACPH_000323), thiD (LACPH_000634).
- 4-Amino-5-hydroxymethyl-2-methylpyrimidine diphosphate + 2-(2-Carboxy-4-methylthiazol-5-yl)ethyl phosphate => Thiamin monophosphate. 4-Amino-5-hydroxymethyl-2-methylpyrimidine diphosphate + 2-(2-Carboxy-4-methylthiazol-5-yl)ethyl phosphate <=> Thiamin monophosphate + Diphosphate + CO2 (R10712, EC 2.5.1.3). Catalysed by thiamine-phosphate pyrophosphorylase: thiE (LACPH_000322).
- Coproporphyrin III => Fe-coproporphyrin III. Fe-coproporphyrin III + 2 H+ <=> Coproporphyrin III + Fe2+ (R11329, EC 4.99.1.9). Catalysed by protoporphyrin/coproporphyrin ferrochelatase: hemH.
- Nicotinate D-ribonucleotide => Deamino-NAD+. ATP + Nicotinate D-ribonucleotide <=> Diphosphate + Deamino-NAD+ (R03005, EC 2.7.7.18). Catalysed by nicotinate-nucleotide adenylyltransferase: LACPH_001566.
- Deamino-NAD+ => NAD+. ATP + Deamino-NAD+ + Ammonia <=> AMP + Diphosphate + NAD+ (R00189, EC 6.3.1.5). Catalysed by NAD+ synthase: nadE (LACPH_001681).
- D-Fructose 6-phosphate => D-Mannose 6-phosphate. D-Mannose 6-phosphate <=> D-Fructose 6-phosphate (R00772, EC 5.3.1.8). Catalysed by mannose-6-phosphate isomerase: manA (LACPH_000292).
- 7,8-Dihydroneopterin => 6-(Hydroxymethyl)-7,8-dihydropterin. 7,8-Dihydroneopterin <=> Glycolaldehyde + 6-(Hydroxymethyl)-7,8-dihydropterin (R03504, EC 4.1.2.25). Catalysed by 7,8-dihydroneopterin aldolase/epimerase/oxygenase: folB (LACPH_001777).
- 6-(Hydroxymethyl)-7,8-dihydropterin => Dihydropteroate. 6-(Hydroxymethyl)-7,8-dihydropterin + 4-Aminobenzoate <=> Dihydropteroate + H2O (R03066, EC 2.5.1.15). Catalysed by dihydropteroate synthase: folP (LACPH_001778).
- 6-Hydroxymethyl-7,8-dihydropterin diphosphate => Dihydropteroate. 6-Hydroxymethyl-7,8-dihydropterin diphosphate + 4-Aminobenzoate <=> Diphosphate + Dihydropteroate (R03067, EC 2.5.1.15). Catalysed by dihydropteroate synthase: folP.
- D-Glucose 1-phosphate => UDP-glucose. UTP + D-Glucose 1-phosphate <=> Diphosphate + UDP-glucose (R00289, EC 2.7.7.9). Catalysed by UTP--glucose-1-phosphate uridylyltransferase: galU (LACPH_001012).
- beta-D-Glucuronoside => D-Glucuronate. H2O + beta-D-Glucuronoside <=> D-Glucuronate + Alcohol (R01478, EC 3.2.1.31). Catalysed by beta-glucuronidase: uidA (LACPH_000043).
- L-Glutamine => Carbamoyl phosphate. 2 ATP + L-Glutamine + HCO3- + H2O <=> 2 ADP + Orthophosphate + L-Glutamate + Carbamoyl phosphate (R00575, EC 6.3.5.5). Catalysed by carbamoyl-phosphate synthase large subunit: carB (LACPH_001347).
- Orotate + 5-Phospho-alpha-D-ribose 1-diphosphate => Orotidine 5'-phosphate. Orotidine 5'-phosphate + Diphosphate <=> Orotate + 5-Phospho-alpha-D-ribose 1-diphosphate (R01870, EC 2.4.2.10). Catalysed by orotate phosphoribosyltransferase: pyrE (LACPH_001344).
- Orotidine 5'-phosphate => UMP. Orotidine 5'-phosphate <=> UMP + CO2 (R00965, EC 4.1.1.23). Catalysed by orotidine-5'-phosphate decarboxylase: pyrF (LACPH_001345).
- L-Glutamate => gamma-L-Glutamyl-L-cysteine. ATP + L-Glutamate + L-Cysteine <=> ADP + Orthophosphate + gamma-L-Glutamyl-L-cysteine (R00894, EC 6.3.2.2). Catalysed by glutamate---cysteine ligase: LACPH_001117.
- GTP => 7,8-Dihydroneopterin 3'-triphosphate. GTP + H2O <=> 7,8-Dihydroneopterin 3'-triphosphate + Formate (R00424, EC 3.5.4.16). Catalysed by GTP cyclohydrolase IA: folE (LACPH_001775).
- 4-Methyl-5-(2-phosphooxyethyl)thiazole + 4-Amino-5-hydroxymethyl-2-methylpyrimidine diphosphate => Thiamin monophosphate. 4-Amino-5-hydroxymethyl-2-methylpyrimidine diphosphate + 4-Methyl-5-(2-phosphooxyethyl)thiazole <=> Diphosphate + Thiamin monophosphate (R03223, EC 2.5.1.3). Catalysed by thiamine-phosphate pyrophosphorylase: thiE.
- 4-Amino-5-hydroxymethyl-2-methylpyrimidine => 4-Amino-2-methyl-5-(phosphooxymethyl)pyrimidine. ATP + 4-Amino-5-hydroxymethyl-2-methylpyrimidine <=> ADP + 4-Amino-2-methyl-5-(phosphooxymethyl)pyrimidine (R03471, EC 2.7.1.49). Catalysed by hydroxymethylpyrimidine/phosphomethylpyrimidine kinase: thiD.
- Enzyme N6-(dihydrolipoyl)lysine <=> Enzyme N6-(lipoyl)lysine. Enzyme N6-(dihydrolipoyl)lysine + NAD+ <=> Enzyme N6-(lipoyl)lysine + NADH + H+ (R07618, EC 1.8.1.4). Catalysed by dihydrolipoyl dehydrogenase: lpdA (LACPH_001218).
- L-Methionine => S-Adenosyl-L-methionine. Orthophosphate + Diphosphate + S-Adenosyl-L-methionine <=> ATP + L-Methionine + H2O (R00177, EC 2.5.1.6). Catalysed by S-adenosylmethionine synthetase: metK (LACPH_000808).
- Nicotinate => Nicotinate D-ribonucleotide. Nicotinate D-ribonucleotide + Diphosphate + ADP + Orthophosphate <=> Nicotinate + 5-Phospho-alpha-D-ribose 1-diphosphate + ATP + H2O + H+ (R01724, EC 6.3.4.21). Catalysed by nicotinate phosphoribosyltransferase: LACPH_001683.
- Octanoic acid => [Lipoyl-carrier protein E2]-N6-octanoyl-L-lysine. ATP + Octanoic acid + Lipoyl-carrier protein E2 <=> [Lipoyl-carrier protein E2]-N6-octanoyl-L-lysine + AMP + Diphosphate (R12429, EC 6.3.1.20). Catalysed by lipoate---protein ligase: LACPH_001368.

Other genes on the map
- folK (LACPH_001776): 2-amino-4-hydroxy-6-hydroxymethyldihydropteridine diphosphokinase [K00950; EC 2.7.6.3]

This pathway is Biosynthesis of cofactors - Lacticaseibacillus parahuelsenbergensis.
KEGG pathway lpah01240
Class: Pathway map

Modules complete in this genome
- Adenine ribonucleotide biosynthesis, IMP => ADP,ATP (M00049)
- Coenzyme A biosynthesis, pantothenate => CoA (M00120)
